EMBL GEMs Sutterella wadsworthensis HGA0223: Pyruvate metabolism
Organism: Sutterella wadsworthensis HGA0223
4 reactions and 4 genes.
The model file names no subsystems; reactions are grouped by the subsystem or pathway that their identifiers have in BiGG, VMH, KEGG or MetaCyc, so a group may be only a fragment of its pathway.

- Acetate + ATP + CoA => Acetyl-CoA + AMP + Diphosphate in the cytosol. Acetyl-CoA synthetase (EC 6.2.1.1), encoded by WP_016474088.1.
- L-Lactate <=> D-Lactate in the cytosol. Lactate racemase (EC 5.1.2.1), encoded by WP_038025094.1.
- Reduced glutathione + D-Lactaldehyde + NAD+ <=> H+ + (R)-S-Lactoylglutathione + NADH in the cytosol. D-Lactaldehyde NAD+ oxidoreductase (glutathione-formylating), no gene assigned.
- CoA + Pyruvate => Acetyl-CoA + Formate in the cytosol. Pyruvate formate lyase (EC 2.3.1.54), encoded by WP_016474769.1 or (WP_005429678.1 and WP_016474769.1).

Genes: WP_016474088.1, WP_038025094.1, WP_016474769.1, WP_005429678.1